AGORA2 Escherichia coli KTE20: N-glycan degradation
Organism: Escherichia coli KTE20
8 reactions and 8 genes.

1. CMP-N-acetylneuraminate:alpha-N-acetylneuraminyl-2,3-beta-D-galactoside alpha-2,8-N-acetylneuraminyltransferase
   CMP-N-acetyl-beta-neuraminate(2-) + alpha-N-acetylneuraminosyl-(2->3)-beta-D-galactosyl-(1->4)-beta-D-glucosylceramide(1-) <=> CMP + GD3 + H+  (cytosol)
   Genes: WE7_RS23110

2. CMP-N-acetylneuraminate:alpha-N-acetylneuraminyl-2,3-beta-D-galactoside alpha-2,8-N-acetylneuraminyltransferase
   alpha-N-Acetylneuraminyl-2,3-beta-D-galactosyl-R + CMP-N-acetyl-beta-neuraminate(2-) <=> alpha-N-Acetylneuraminyl-2,8-alpha-N-acetylneuraminyl-2,3-beta-D- galactosyl-R + CMP + H+  (cytosol)
   Genes: WE7_RS23110

3. Acylneuraminyl hydrolase
   N-acetylneuraminate + GT1b <=> GQ1 + H2O  (cytosol)
   Genes: WP_000871496.1

4. Acylneuraminyl hydrolase
   N-acetylneuraminate + D-galactosyl-N-acylsphingosine + H+ <=> N-Acetylneuraminyl-Galactosylceramide + H2O  (cytosol)
   Genes: WP_000871496.1

5. beta-L-galactose-1-phosphate phosphohydrolase
   D-galactopyranose 1-phosphate + H2O <=> L-Galactose + phosphate  (cytosol)
   Genes: WP_001336489.1

6. Dolichyl-beta-D-mannosyl-phosphate dolichylphosphohydrolase
   Dolichyl phosphate D-mannose, human liver homolog + 10 H2O <=> dolichyl phosphate(2-) + 10 H+ + 10 D-Mannose  (cytosol)
   Genes: WP_001521552.1

7. D-Galactosyl-N-acetyl-D-galactosaminyl-(N-acetylneuraminyl)-D- galactosyl-D-glucosylceramide galactohydrolase
   ganglioside GM1 + H2O <=> N-Acetyl-D-galactosaminyl-1,4-beta-N-acetylneuraminyl-2,3-alpha-D- galactosyl-1,4-beta-D-glucosylceramide + D-Galactose  (cytosol)
   Genes: WE7_RS23470 or WP_001521962.1

8. UDP-alpha-D-galactose:D-galactosyl-(1->4)-beta-D-glucosyl-R 3-beta-galactosyltransferase
   D-Galactosyl-1,4-beta-D-glucosyl-R + UDP-D-galactose(2-) <=> D-Galactosyl-1,3-beta-D-galactosyl-1,4-beta-D-glucosyl-R + H+ + UDP  (cytosol)
   Genes: WE7_RS24460 or WP_000139675.1

Genes: WE7_RS23110, WP_000871496.1, WP_001336489.1, WP_001521552.1, WE7_RS23470, WP_001521962.1, WE7_RS24460, WP_000139675.1